Pyruvate metabolism in Lactobacillus plantarum JDM1
Subsystem of AGORA2 Lactobacillus plantarum JDM1, a genome-scale metabolic model of Lactobacillus plantarum JDM1, version 2.01. It holds 14 reactions and 36 genes.
Reactions are grouped by the subsystem they have in other AGORA2 strains.

reaction | equation | compartment | EC | gene rule | PMID
acetaldehyde dehydrogenase (acetylating) | Acetaldehyde + CoA + NAD+ <-> Acetyl-CoA + H+ + NADH | cytoplasm | 1.2.1.10 | 644042.15.peg.3026 or 644042.15.peg.291 | -
Acetyl-CoA:carbon-dioxide ligase (ADP-forming) | Acetyl-CoA + Carboxybiotin-carboxyl-carrier protein -> Holocarboxylase (biotin covalent bound to Lys residue of apoC) + Malonyl-CoA | cytoplasm | 6.4.1.2 | (644042.15.peg.539 or 644042.15.peg.1447) and (644042.15.peg.540 or 644042.15.peg.1448) | -
phosphotransacetylase | Acetyl-CoA + phosphate <-> Acetyl phosphate + CoA | cytoplasm | 2.3.1.8 | 644042.15.peg.682 | -
acetate kinase | Acetate + ATP <-> Acetyl phosphate + ADP | cytoplasm | 2.7.2.1 | 644042.15.peg.1925 or 644042.15.peg.274 or 644042.15.peg.196 | -
alcohol dehydrogenase (glycerol) | D-Glyceraldehyde + H+ + NADH <-> Glycerol + NAD+ | cytoplasm | 1.1.1.1 | 644042.15.peg.1434 or 644042.15.peg.3026 or 644042.15.peg.2385 or 644042.15.peg.291 or 644042.15.peg.2518 | -
Dihydroxyacetone phosphotransferase | glycerone + Phosphoenolpyruvate -> Dihydroxyacetone phosphate + Pyruvate | cytoplasm | 2.7.1.121 | 644042.15.peg.158 or 644042.15.peg.159 or 644042.15.peg.156 or 644042.15.peg.157 or 644042.15.peg.159 | -
D-Lactate Dehydrogenase | D-lactate + NAD+ <-> H+ + NADH + Pyruvate | cytoplasm | 1.1.1.28 | 644042.15.peg.742 or 644042.15.peg.741 or 644042.15.peg.1763 | -
pyruvate formate lyase | CoA + Pyruvate -> Acetyl-CoA + Formate | cytoplasm | 2.3.1.54 | 644042.15.peg.2752 or 644042.15.peg.2152 or 644042.15.peg.2150 or 644042.15.peg.2753 | -
pyruvate oxidase | H+ + O2 + phosphate + Pyruvate -> Acetyl phosphate + CO2 + Hydrogen peroxide | cytoplasm | 1.2.3.3 | 644042.15.peg.2966 or 644042.15.peg.724 or 644042.15.peg.2968 or 644042.15.peg.721 or 644042.15.peg.2178 or 644042.15.peg.723 | -
D-Lactate dehydrogenase irreversible | 2 Ferricytochrome c + D-lactate -> 2 Ferrocytochrome C + 2 H+ + Pyruvate | cytoplasm | 1.1.2.4, 1.1.2.5 | 644042.15.peg.742 or 644042.15.peg.741 or 644042.15.peg.1763 | -
D-lactate dehydrogenase | D-lactate + Ubiquinone-8 -> Pyruvate + Ubiquinol-8 | cytoplasm | 1.1.2.4 | 644042.15.peg.742 or 644042.15.peg.741 or 644042.15.peg.1763 | -
L-Lactate dehydrogenase, irreversible | 2 Ferricytochrome c + L-lactate -> 2 Ferrocytochrome C + 2 H+ + Pyruvate | cytoplasm | - | 644042.15.peg.442 or 644042.15.peg.2017 or 644042.15.peg.315 or 644042.15.peg.1076 or 644042.15.peg.1847 or 644042.15.peg.925 | -
L-Lactate dehydrogenase (ubiquinone) | L-lactate + Ubiquinone-8 -> Pyruvate + Ubiquinol-8 | cytoplasm | 1.1.2.3 | 644042.15.peg.442 or 644042.15.peg.2017 or 644042.15.peg.315 or 644042.15.peg.1076 or 644042.15.peg.1847 or 644042.15.peg.925 | -
L-Lactate dehydrogenase (menaquinone) | L-lactate + Menaquinone 8 -> Menaquinol 8 + Pyruvate | cytoplasm | 1.1.2.3 | 644042.15.peg.442 or 644042.15.peg.2017 or 644042.15.peg.315 or 644042.15.peg.1076 or 644042.15.peg.1847 or 644042.15.peg.925 | -